Lactobacillus crispatus strain VMC5 (Tjmoutinho/Lactobacillus): Sphingolipid metabolism
Organism: Lactobacillus crispatus
3 reactions and 2 genes.
The model file names no subsystems; reactions are grouped by the subsystem or pathway that their identifiers have in BiGG, VMH, KEGG or MetaCyc, so a group may be only a fragment of its pathway.

- H2O + LacCer <=> Galactose + Glucocerebroside in the cytosol. beta-D-Galactosyl-1,4-beta-D-glucosylceramide galactohydrolase (EC 3.2.1.23), encoded by 47770_._31_._peg_._5.
- H2O + LacCer <=> beta D-Galactose + Glucocerebroside in the cytosol. beta-D-Galactosyl-1,4-beta-D-glucosylceramide galactohydrolase (EC 3.2.1.23), encoded by 47770_._31_._peg_._5.
- H2O + Sphingomyelin <=> H+ + Ceramide + Phosphocholine in the cytosol. Sphingomyelin cholinephosphohydrolase (EC 3.1.4.12), encoded by 47770_._31_._peg_._521.

Genes: 47770_._31_._peg_._5, 47770_._31_._peg_._521